One subsystem of iAM957_Single-cell_model (extrevaro/CYANICA), a genome-scale metabolic model of an organism or community that the file does not name: 10 reactions and 13 genes.

1. 4-amino-2-methyl-5-phosphomethylpyrimidine synthetase
   H2O + NAD+ + 5-amino-1-(5-phospho-D-ribosyl)imidazole => 3 H+ + NADH + 2 Formate + 4-Amino-2-methyl-5-phosphomethylpyrimidine  (cytosol)
   Genes: Av_0357

2. phosphomethylpyrimidine kinase
   ATP + 4-Amino-2-methyl-5-phosphomethylpyrimidine => ADP + 2-Methyl-4-amino-5-hydroxymethylpyrimidine diphosphate  (cytosol)
   Genes: Av_3519

3. thiamine-phosphate diphosphorylase
   H+ + 2-Methyl-4-amino-5-hydroxymethylpyrimidine diphosphate + 4-Methyl-5-(2-phosphoethyl)-thiazole => Diphosphate + Thiamin monophosphate  (cytosol)
   Genes: Av_5047

4. thiamine-phosphate kinase
   ATP + Thiamin monophosphate => ADP + Thiamine diphosphate  (cytosol)
   Genes: Av_2317

5. 1-deoxy-D-xylulose 5-phosphate synthase
   H+ + Glyceraldehyde 3-phosphate + Pyruvate => CO2 + 1-deoxy-D-xylulose 5-phosphate  (cytosol)
   Genes: Av_4532

6. thiazole phosphate synthesis
   ATP + H+ + NADPH + IscS with bound sulfur + 1-deoxy-D-xylulose 5-phosphate + dehydroglycine => 2 H2O + NADP+ + CO2 + Diphosphate + AMP + IscS sulfur acceptor protein + 4-Methyl-5-(2-phosphoethyl)-thiazole  (cytosol)
   Genes: Av_3219 or Av_5046

7. ISC Cysteine desulfuration
   L-Cysteine + IscS sulfur acceptor protein => L-Alanine + IscS with bound sulfur  (cytosol)
   Genes: Av_0437 or Av_3914 or Av_4245 or Av_4856 or Av_B0304

8. thiaminase
   H2O + Thiamin => H+ + 4-Amino-5-hydroxymethyl-2-methylpyrimidine + 4-Methyl-5-(2-hydroxyethyl)-thiazole  (cytosol)
   Genes: Av_0021

9. hydroxymethylpyrimidine kinase (ATP)
   ATP + 4-Amino-5-hydroxymethyl-2-methylpyrimidine => ADP + H+ + 4-Amino-2-methyl-5-phosphomethylpyrimidine  (cytosol)
   Genes: Av_3519

10. tyrosine lyase
   NADPH + S-Adenosyl-L-methionine + L-Tyrosine => H+ + NADP+ + L-Methionine + 5'-Deoxyadenosine + dehydroglycine + p-Cresol  (cytosol)

Subsystem: Thiamine metabolism